Fructose and mannose metabolism in Ligilactobacillus salivarius
Subsystem of Lactobacillus salivarius strain BCRC 14759 (Tjmoutinho/Lactobacillus), a genome-scale metabolic model of Ligilactobacillus salivarius. It holds 10 reactions and 12 genes.
The model file names no subsystems; reactions are grouped by the subsystem or pathway that their identifiers have in BiGG, VMH, KEGG or MetaCyc, so a group may be only a fragment of its pathway.

1. D-sorbitol-6-phosphate:NAD 2-oxidoreductase, EC 1.1.1.140
   NAD + Sorbitol 6-phosphate <=> NADH + H+ + D-fructose-6-phosphate  (cytosol)
   Genes: 1624__SBML_DOTqSBML_DOT__peg_._1810 or 1624__SBML_DOTqSBML_DOT__peg_._1810

2. ATP:6-deoxy-L-galactose 1-phosphotransferase, EC 2.7.1.52
   ATP + L-Fucose <=> ADP + H+ + L-Fucose 1-phosphate  (cytosol)
   Genes: 1624__SBML_DOTqSBML_DOT__peg_._851

3. ATP:D-fructose 1-phosphotransferase, EC 2.7.1.3
   ATP + D-Fructose <=> ADP + H+ + D-fructose-1-phosphate  (cytosol)
   Genes: 1624__SBML_DOTqSBML_DOT__peg_._482

4. ATP:D-fructose-1-phosphate 6-phosphotransferase, EC 2.7.1.56
   ATP + D-fructose-1-phosphate <=> ADP + H+ + D-fructose-1,6-bisphosphate  (cytosol)
   Genes: 1624__SBML_DOTqSBML_DOT__peg_._851 or 1624__SBML_DOTqSBML_DOT__peg_._1012

5. D-Fructose 1-phosphate D-glyceraldehyde-3-phosphate-lyase, EC 4.1.2.13
   D-fructose-1-phosphate <=> Glycerone-phosphate + D-Glyceraldehyde  (cytosol)
   Genes: 1624__SBML_DOTqSBML_DOT__peg_._1038

6. L-Rhamnulose-1-phosphate lactaldehyde-lyase, EC 4.1.2.19
   L-Rhamnulose 1-phosphate <=> Glycerone-phosphate + L-Lactaldehyde  (cytosol)
   Genes: 1624__SBML_DOTqSBML_DOT__peg_._1912 or (1624__SBML_DOTqSBML_DOT__peg_._1865 or 1624__SBML_DOTqSBML_DOT__peg_._451)

7. ATP:D-glyceraldehyde 3-phosphotransferase, EC 2.7.1.28
   ATP + D-Glyceraldehyde <=> ADP + H+ + Glyceraldehyde3-phosphate  (cytosol)
   Genes: 1624__SBML_DOTqSBML_DOT__peg_._644

8. L-Rhamnose ketol-isomerase, EC 5.3.1.14
   L-Rhamnose <=> L-Rhamnulose  (cytosol)
   Genes: 1624__SBML_DOTqSBML_DOT__peg_._1911 or 1624__SBML_DOTqSBML_DOT__peg_._1911

9. ATP:L-rhamnulose 1-phosphotransferase, EC 2.7.1.5
   ATP + L-Rhamnulose <=> ADP + H+ + L-Rhamnulose 1-phosphate  (cytosol)
   Genes: 1624__SBML_DOTqSBML_DOT__peg_._1909

10. D-Mannose 6-phosphate 1,6-phosphomutase, EC 5.4.2.8
   D-mannose-6-phosphate <=> D-Mannose1-phosphate  (cytosol)
   Genes: 1624__SBML_DOTqSBML_DOT__peg_._149

Genes: 1624__SBML_DOTqSBML_DOT__peg_._644, 1624__SBML_DOTqSBML_DOT__peg_._851, 1624__SBML_DOTqSBML_DOT__peg_._1012, 1624__SBML_DOTqSBML_DOT__peg_._1909, 1624__SBML_DOTqSBML_DOT__peg_._1810, 1624__SBML_DOTqSBML_DOT__peg_._482, 1624__SBML_DOTqSBML_DOT__peg_._1038, 1624__SBML_DOTqSBML_DOT__peg_._1911, 1624__SBML_DOTqSBML_DOT__peg_._1912, 1624__SBML_DOTqSBML_DOT__peg_._1865, 1624__SBML_DOTqSBML_DOT__peg_._451, 1624__SBML_DOTqSBML_DOT__peg_._149